One subsystem of Skeletal Muscle ['T3(81448)'] (ACabbia/tissueModels-distance), a genome-scale metabolic model of an organism or community that the file does not name: 5 reactions and 11 genes.
The model file names no subsystems; reactions are grouped by the subsystem or pathway that their identifiers have in BiGG, VMH, KEGG or MetaCyc, so a group may be only a fragment of its pathway.

- L-glutamine + phenylacetyl-CoA(4-) → coenzyme A(4-) + N(2)-phenylacetyl-L-glutaminate in the cytoplasm. Phenylacetyl-CoA:L-glutamine alpha-N-phenylacetyltransferase (EC 2.3.1.14), no gene assigned.
- 2-oxoglutarate(2-) + L-phenylalanine ⇌ L-glutamate(1-) + keto-phenylpyruvate in the mitochondrion. phenylalanine transaminase (m) (EC 2.6.1.1, 2.6.1.5, 2.6.1.57), encoded by HGNC:11573 or HGNC:4433.
- proton + L-phenylalanine → carbon dioxide + 2-phenylethanaminium in the cytoplasm. L-Phenylalanine carboxy-lyase (EC 4.1.1.28, 4.1.1.53), encoded by HGNC:2719.
- water + dioxygen + 2-phenylethanaminium → hydrogen peroxide + ammonium + phenylacetaldehyde in the cytoplasm. Phenethylamine oxidase (EC 1.4.3.21, 1.4.3.22, 1.4.3.4), encoded by HGNC:6834 or HGNC:80 or HGNC:6833 or HGNC:549 or HGNC:549.
- water + NAD(1-) + phenylacetaldehyde → 2 proton + NADH(2-) + phenylacetate in the cytoplasm. Phenylacetaldehyde:NAD+ oxidoreductase Phenylalanine metabolism / Styrene degradation EC:1.2.1.5 EC:1.2.1.39, encoded by HGNC:405 or HGNC:409 or HGNC:410 or HGNC:411.

Subsystem: Phenylalanine metabolism